One subsystem of azospira_genomic (mishakula-group/community_sampling), a genome-scale metabolic model of an organism or community that the file does not name: 6 reactions and 4 genes.
The model file names no subsystems; reactions are grouped by the subsystem or pathway that their identifiers have in BiGG, VMH, KEGG or MetaCyc, so a group may be only a fragment of its pathway.

- H2O0 [oryzae_c] + NAD0 [oryzae_c] + 0.01 oryzae_NADDP_oryzae_c upper bound [fraction_reaction] => 2 H+0 [oryzae_c] + AMP0 [oryzae_c] + Nicotinamide ribonucleotide0 [oryzae_c]. NAD+ phosphohydrolase (EC 3.6.1.9, 3.6.1.12, 3.6.1.65), encoded by oryzae_NC_016616_1_1599753_1600196 or oryzae_NC_016616_1_457629_457039. KEGG R00103; MetaNetX MNXR101861.
- ATP0 [oryzae_c] + Nicotinamide ribonucleotide0 [oryzae_c] + 0.01 oryzae_ANNAT_oryzae_c upper bound [fraction_reaction] <=> PPi0 [oryzae_c] + NAD0 [oryzae_c] + 0.01 oryzae_ANNAT_oryzae_c lower bound [fraction_reaction]. ATP:nicotinamide-nucleotide adenylyltransferase (EC 2.7.7.18), encoded by oryzae_NC_016616_1_459186_458557. KEGG R00137; MetaNetX MNXR95841.
- ATP0 [oryzae_c] + Nicotinate ribonucleotide0 [oryzae_c] + 0.01 oryzae_NNATm_oryzae_c upper bound [fraction_reaction] <=> PPi0 [oryzae_c] + Deamido-NAD0 [oryzae_c] + 0.01 oryzae_NNATm_oryzae_c lower bound [fraction_reaction]. ATP:nicotinamide-nucleotide adenylyltransferase (EC 2.7.7.18), encoded by oryzae_NC_016616_1_459186_458557. KEGG R03005; MetaNetX MNXR101978.
- NH30 [oryzae_c] + ATP0 [oryzae_c] + Deamido-NAD0 [oryzae_c] + 0.01 oryzae_NADS1_oryzae_c upper bound [fraction_reaction] => PPi0 [oryzae_c] + 2 H+0 [oryzae_c] + NAD0 [oryzae_c] + AMP0 [oryzae_c]. deamido-NAD+:ammonia ligase (AMP-forming) (EC 6.3.5.1), encoded by oryzae_NC_016616_1_1773157_1774746. KEGG R00189; MetaNetX MNXR101897.
- H2O0 [oryzae_c] + ATP0 [oryzae_c] + L-Glutamine0 [oryzae_c] + Deamido-NAD0 [oryzae_c] + 0.01 oryzae_DNGALh_oryzae_c upper bound [fraction_reaction] => PPi0 [oryzae_c] + 2 H+0 [oryzae_c] + NAD0 [oryzae_c] + L-Glutamate0 [oryzae_c] + AMP0 [oryzae_c]. Deamido-NAD+:L-glutamine amido-ligase (AMP-forming) (EC 6.3.5.1), encoded by oryzae_NC_016616_1_1773157_1774746. KEGG R00257; MetaNetX MNXR97678.
- H2O0 [oryzae_c] + Deamido-NAD0 [oryzae_c] + 0.01 oryzae_DNADDP_oryzae_c upper bound [fraction_reaction] => 2 H+0 [oryzae_c] + AMP0 [oryzae_c] + Nicotinate ribonucleotide0 [oryzae_c]. Deamino-NAD+ nucleotidohydrolase (EC 3.6.1.9, 3.6.1.12, 3.6.1.65), encoded by oryzae_NC_016616_1_1599753_1600196 or oryzae_NC_016616_1_457629_457039. KEGG R03004; MetaNetX MNXR97624.

Subsystem: NAD salvage pathway II (PNC IV cycle)